ecoli (jotech/gapseq): glucosylglycerol biosynthesis
Organism: an organism or community that the file does not name
10 reactions and 6 genes.

1. sn-Glycerol-3-phosphate:NAD+ 2-oxidoreductase, EC 1.1.1.94
   H+ + NADH + Glycerone-phosphate → NAD + Glycerol-3-phosphate  (cytosol)
   Genes: NP_418065.1

2. ADP-glucose:sn-glycerol-3-phosphate 2-b-D-glucosyltransferase, EC 2.4.1.213
   H+ + Glycerol-3-phosphate + ADPglucose ⇌ ADP + 2-(beta-D-Glucosyl)-sn-glycerol 3-phosphate  (cytosol)
   Genes: NP_416410.1

3. 2-(beta-D-glucosyl)-sn-glycerol-3-phosphate phosphohydrolase, EC 3.1.3.69
   H2O + 2-(beta-D-Glucosyl)-sn-glycerol 3-phosphate → Phosphate + H+ + 2-(beta-D-Glucosyl)-sn-glycerol  (cytosol)

4. sn-Glycerol-3-phosphate:NADP+ 2-oxidoreductase, EC 1.1.1.94
   H+ + NADPH + Glycerone-phosphate → NADP + Glycerol-3-phosphate  (cytosol)
   Genes: NP_418065.1

5. ATP:alpha-D-glucose-1-phosphate adenylyltransferase, EC 2.7.7.27
   ATP + Glucose-1-phosphate ⇌ PPi + ADPglucose  (cytosol)
   Genes: NP_417888.1

6. alpha-D-Glucose 1-phosphate 1,6-phosphomutase, EC 5.4.2.2
   Glucose-1-phosphate ⇌ D-glucose-6-phosphate  (cytosol)
   Genes: NP_415214.1 or NP_416552.1

7. D-Ribose 1,5-phosphomutase, EC 5.4.2.2
   Ribose 1-phosphate ⇌ ribose-5-phosphate  (cytosol)
   Genes: NP_415214.1 or NP_416552.1 or NP_418800.1

8. alpha-D-Hexose 1-phosphate 1,6-phosphomutase, EC 5.4.2.2
   alpha-D-Hexose 1-phosphate ⇌ alpha-D-Hexose 6-phosphate  (cytosol)
   Genes: NP_415214.1 or NP_416552.1

9. alpha-D-glucose 1,6-phosphomutase, EC 5.4.2.2
   Glucose-1-phosphate ⇌ beta-D-Glucose 6-phosphate  (cytosol)
   Genes: NP_415214.1 or NP_416552.1

10. D-Ribose 1,5-phosphomutase, EC 5.4.2.2
   Ribose 1-phosphate ⇌ alpha-D-Ribose 5-phosphate  (cytosol)
   Genes: NP_415214.1 or NP_416552.1 or NP_418800.1